Lactobacillus salivarius strain AH4231 (Tjmoutinho/Lactobacillus): superpathway of chorismate metabolism
Organism: Ligilactobacillus salivarius
3 reactions and 1 gene.
The model file names no subsystems; reactions are grouped by the subsystem or pathway that their identifiers have in BiGG, VMH, KEGG or MetaCyc, so a group may be only a fragment of its pathway.

reaction | equation | compartment | EC | gene rule | PMID
rxn00299_c: GTP 7,8-8,9-dihydrolase | H2O + GTP => Formate + H+ + 7,8-Dihydroneopterin 3'-triphosphate | cytosol | 3.5.4.16 | 1624__SBML_DOTGSBML_DOT__peg_._954 | -
rxn08333_c: 1,4-dihydroxy-2-naphthoate octaprenyltransferase | 1-4-Dihydroxy-2-naphthoate + Farnesylfarnesylgeraniol => CO2 + PPi + 2-Demethylmenaquinol 8 | cytosol | 2.5.1.74 | - | -
rxn08130_c: S-adenosylmethione:2-demthylmenaquinole methyltransferase (menaquinone 8) | S-Adenosyl-L-methionine + 2-Demethylmenaquinol 8 => S-Adenosyl-homocysteine + H+ + Menaquinol 8 | cytosol | 2.1.1.163 | - | -